sucrose biosynthesis II in an organism or community that the file does not name
Subsystem of Fischerella-sp-NIES-3754 (paromita98/RECONSTRUCTION-OF-GENOME-SCALE-METABOLIC-MODEL), a genome-scale metabolic model of an organism or community that the file does not name. It holds 23 reactions and 6 genes.

- Ribose 1-phosphate <=> ribose-5-phosphate in the cytosol. D-Ribose 1,5-phosphomutase (EC 5.4.2.2, 2.7.5.1), no gene assigned. MetaNetX MNXR106810.
- ATP + beta-D-Glucose => H+ + ADP + beta-D-Glucose 6-phosphate in the cytosol. ATP:beta-D-glucose 6-phosphotransferase (EC 2.7.1.1, 2.7.1.2), no gene assigned. KEGG R01600; MetaNetX MNXR107081.
- D-glucose-6-phosphate <=> beta-D-Glucose 6-phosphate in the cytosol. alpha-D-Glucose 6-phosphate ketol-isomerase (EC 5.3.1.9), encoded by NZ_AP017305_1_88318_89850.
- beta-D-Glucose 6-phosphate <=> D-fructose-6-phosphate in the cytosol. beta-D-Glucose 6-phosphate ketol-isomerase (EC 5.3.1.9), encoded by NZ_AP017305_1_88318_89850.
- UDP-glucose + D-fructose-6-phosphate => UDP + 6-Phosphosucrose in the cytosol. UDPglucose:D-fructose-6-phosphate 2-alpha-D-glucosyltransferase (EC 2.4.1.14), no gene assigned. MetaNetX MNXR106673.
- H2O + 6-Phosphosucrose => Phosphate + Sucrose in the cytosol. sucrose-6F-phosphate phosphohydrolase (EC 3.1.3.24), encoded by NZ_AP017305_1_1425253_1425735. KEGG R00805, R06211; MetaNetX MNXR104499.
- UDP-glucose + 6-O-phosphonato-beta-D-fructofuranose <=> UDP + 6-Phosphosucrose in the cytosol. UDP-glucose:D-fructose-6-phosphate 2-alpha-D-glucosyltransferase (EC 2.4.1.14), no gene assigned.
- D-glucose-6-phosphate <=> D-fructose-6-phosphate in the cytosol. D-glucose-6-phosphate aldose-ketose-isomerase (EC 5.3.1.9), encoded by NZ_AP017305_1_88318_89850. KEGG R00771; MetaNetX MNXR106678.
- Glucose-1-phosphate <=> beta-D-Glucose 6-phosphate in the cytosol. alpha-D-glucose 1,6-phosphomutase (EC 5.4.2.2, 2.7.5.1), no gene assigned.
- alpha-D-Hexose 1-phosphate <=> alpha-D-Hexose 6-phosphate in the cytosol. alpha-D-Hexose 1-phosphate 1,6-phosphomutase (EC 5.4.2.2, 2.7.5.1), no gene assigned. KEGG R03319; MetaNetX MNXR108091.
- Phosphate + Starch => Glucose-1-phosphate + Amylose in the cytosol. 1,4-alpha-D-Glucan:orthophosphate alpha-D-glucosyltransferase (EC 2.4.1.1), encoded by NZ_AP017305_1_5643827_5645986 or NZ_AP017305_1_5760929_5758839.
- UTP + Glucose-1-phosphate <=> PPi + UDP-glucose in the cytosol. UTP:alpha-D-glucose-1-phosphate uridylyltransferase (EC 2.7.7.64, 2.7.7.9), no gene assigned. MetaNetX MNXR100022.
- Glucose-1-phosphate <=> D-glucose-6-phosphate in the cytosol. alpha-D-Glucose 1-phosphate 1,6-phosphomutase (EC 5.4.2.2, 2.7.5.1), no gene assigned. KEGG R08639; MetaNetX MNXR102548.
- Phosphate + branching glycogen <=> Glucose-1-phosphate + glycogen(n-1)branch in the cytosol. glycogen phosphorylase (EC 2.4.1.1), encoded by NZ_AP017305_1_5643827_5645986 or NZ_AP017305_1_5760929_5758839.
- Maltose + Amylotriose <=> D-Glucose + Maltotetraose in the cytosol. Amylomaltase (maltotriose) (EC 2.4.1.25, 2.4.1.3), encoded by NZ_AP017305_1_5035191_5033674 or NZ_AP017305_1_5585558_5587036. MetaNetX MNXR95800.
- D-Glucose + ATP => H+ + ADP + D-glucose-6-phosphate in the cytosol. ATP:D-glucose 6-phosphotransferase (EC 2.7.1.1, 2.7.1.2), no gene assigned. KEGG R00299; MetaNetX MNXR100612.
- Maltose + Maltotetraose <=> D-Glucose + Maltopentaose in the cytosol. Amylomaltase (maltotetraose) (EC 2.4.1.25, 2.4.1.3), encoded by NZ_AP017305_1_5035191_5033674 or NZ_AP017305_1_5585558_5587036. MetaNetX MNXR95801.
- Maltose + Maltopentaose <=> D-Glucose + Maltohexaose in the cytosol. Amylomaltase (maltopentaose) (EC 2.4.1.25, 2.4.1.3), encoded by NZ_AP017305_1_5035191_5033674 or NZ_AP017305_1_5585558_5587036. MetaNetX MNXR95802.
- Maltose + Maltohexaose <=> D-Glucose + Maltoheptaose in the cytosol. Amylomaltase (maltohexaose) (EC 2.4.1.25, 2.4.1.3), encoded by NZ_AP017305_1_5035191_5033674 or NZ_AP017305_1_5585558_5587036. MetaNetX MNXR95803.
- Ribose 1-phosphate <=> alpha-D-Ribose 5-phosphate in the cytosol. D-Ribose 1,5-phosphomutase (EC 5.4.2.2, 2.7.5.1), no gene assigned.
- ATP + ALPHA-D-GLUCOSE => H+ + ADP + 6-O-phosphonato-alpha-D-glucopyranose in the cytosol. ATP:alpha-D-glucose 6-phosphotransferase (EC 2.7.1.1, 2.7.1.2), no gene assigned.
- 6-O-phosphonato-alpha-D-glucopyranose <=> 6-O-phosphonato-beta-D-fructofuranose in the cytosol. alpha-D-Glucose 6-phosphate ketol-isomerase (EC 5.3.1.9), encoded by NZ_AP017305_1_88318_89850.
- Phosphate + Dextrin => Glucose-1-phosphate + Amylose in the cytosol. R06185 (EC 2.4.1.1), encoded by NZ_AP017305_1_5643827_5645986 or NZ_AP017305_1_5760929_5758839.